Biosynthesis of secondary metabolites - Caballeronia sp. SBC2 (part 3 of 3)
KEGG pathway caba01110
Organism: Caballeronia sp. SBC2 (Prokaryotes > Bacteria > Betaproteobacteria > Caballeronia)
Derived from the reference map by orthology, which does not show that the pathway is active here.

Further reactions:
  N-Acetyl-L-glutamate 5-semialdehyde <=> N-Acetyl-L-glutamate 5-phosphate. N-Acetyl-L-glutamate 5-semialdehyde + Orthophosphate + NADP+ <=> N-Acetyl-L-glutamate 5-phosphate + NADPH + H+ (R03443, EC 1.2.1.38). Catalysed by N-acetyl-gamma-glutamyl-phosphate reductase: argC_1 (SBC2_33330), argC_2 (SBC2_47380).
  L-Ornithine <=> Putrescine. L-Ornithine <=> Putrescine + CO2 (R00670, EC 4.1.1.17). Catalysed by ornithine decarboxylase: speF (SBC2_80800).
  S-Adenosylmethioninamine + Putrescine <=> Spermidine. S-Adenosylmethioninamine + Putrescine <=> 5'-Methylthioadenosine + Spermidine (R01920, EC 2.5.1.16). Catalysed by spermidine synthase: speE_2 (SBC2_33930).
  L-Ornithine <=> L-Proline. L-Ornithine <=> L-Proline + Ammonia (R00671, EC 4.3.1.12). Catalysed by ornithine cyclodeaminase: ocd_2 (SBC2_69380).
  sn-Glycerol 3-phosphate <=> Glycerone phosphate. sn-Glycerol 3-phosphate + NAD+ <=> Glycerone phosphate + NADH + H+ (R00842, EC 1.1.1.94). Catalysed by glycerol-3-phosphate dehydrogenase (NAD(P)+): gpsA (SBC2_02800).
  sn-Glycerol 3-phosphate <=> Glycerone phosphate. sn-Glycerol 3-phosphate + NADP+ <=> Glycerone phosphate + NADPH + H+ (R00844, EC 1.1.1.94). Catalysed by glycerol-3-phosphate dehydrogenase (NAD(P)+): gpsA.
  sn-Glycerol 3-phosphate <=> Glycerone phosphate. sn-Glycerol 3-phosphate + FAD <=> Glycerone phosphate + FADH2 (R00848, EC 1.1.5.3). Catalysed by glycerol-3-phosphate dehydrogenase: eryB (SBC2_05710).
  sn-Glycerol 3-phosphate <=> 1-Acyl-sn-glycerol 3-phosphate. Acyl phosphate + sn-Glycerol 3-phosphate <=> 1-Acyl-sn-glycerol 3-phosphate + Orthophosphate (R12241, EC 2.3.1.275). Catalysed by acyl phosphate:glycerol-3-phosphate acyltransferase: plsY (SBC2_29650).
  D-Ribulose 5-phosphate <=> D-Xylulose 5-phosphate (R01529, EC 5.1.3.1). Catalysed by ribulose-phosphate 3-epimerase: rpe (SBC2_31380).
  2-Polyprenyl-6-methoxyphenol <=> 2-Polyprenyl-6-methoxy-1,4-benzoquinone. 2-Polyprenyl-6-methoxyphenol + Oxygen <=> 2-Polyprenyl-6-methoxy-1,4-benzoquinone + H2O (R08773, EC 1.14.13.-). Catalysed by 2-octaprenyl-6-methoxyphenol hydroxylase: ubiH.
  2-Polyprenyl-6-methoxy-1,4-benzoquinone <=> 2-Polyprenyl-3-methyl-6-methoxy-1,4-benzoquinone. 2-Polyprenyl-6-methoxy-1,4-benzoquinone + S-Adenosyl-L-methionine <=> 2-Polyprenyl-3-methyl-6-methoxy-1,4-benzoquinone + S-Adenosyl-L-homocysteine (R08774). Catalysed by demethylmenaquinone methyltransferase / 2-methoxy-6-polyprenyl-1,4-benzoquinol methylase: ubiE.
  2-Polyprenyl-3-methyl-6-methoxy-1,4-benzoquinone <=> 2-Polyprenyl-3-methyl-5-hydroxy-6-methoxy-1,4-benzoquinone. 2-Polyprenyl-3-methyl-6-methoxy-1,4-benzoquinone + Reduced acceptor + Oxygen <=> 2-Polyprenyl-3-methyl-5-hydroxy-6-methoxy-1,4-benzoquinone + Acceptor + H2O (R08775, EC 1.14.13.-). Catalysed by 3-demethoxyubiquinol 3-hydroxylase: COQ7.
  D-Fructose 1,6-bisphosphate <=> Glycerone phosphate + D-Glyceraldehyde 3-phosphate (R01068, EC 4.1.2.13). Catalysed by fructose-bisphosphate aldolase, class I: fda (SBC2_69490).
  D-Glyceraldehyde 3-phosphate <=> Glycerone phosphate (R01015, EC 5.3.1.1). Catalysed by triosephosphate isomerase (TIM): tpiA (SBC2_24420).
  D-Glyceraldehyde 3-phosphate <=> 3-Phospho-D-glyceroyl phosphate. D-Glyceraldehyde 3-phosphate + Orthophosphate + NAD+ <=> 3-Phospho-D-glyceroyl phosphate + NADH + H+ (R01061, EC 1.2.1.12). Catalysed by glyceraldehyde 3-phosphate dehydrogenase (phosphorylating): gapA (SBC2_05150).
  D-Glyceraldehyde 3-phosphate + D-Fructose 6-phosphate <=> D-Erythrose 4-phosphate + D-Xylulose 5-phosphate. D-Fructose 6-phosphate + D-Glyceraldehyde 3-phosphate <=> D-Erythrose 4-phosphate + D-Xylulose 5-phosphate (R01067, EC 2.2.1.1). Catalysed by transketolase: tktA_1 (SBC2_05140), tkt_1 (SBC2_16100), aptA (SBC2_61560), aptB (SBC2_61570), tktA_2 (SBC2_61610), tkt_2 (SBC2_71890).
  D-Glyceraldehyde 3-phosphate + Sedoheptulose 7-phosphate <=> D-Xylulose 5-phosphate + D-Ribose 5-phosphate. Sedoheptulose 7-phosphate + D-Glyceraldehyde 3-phosphate <=> D-Ribose 5-phosphate + D-Xylulose 5-phosphate (R01641, EC 2.2.1.1). Catalysed by transketolase: tktA_1, tkt_1, aptA, aptB, tktA_2, tkt_2.
  D-Ribose 5-phosphate <=> 5-Phospho-alpha-D-ribose 1-diphosphate. ATP + D-Ribose 5-phosphate <=> AMP + 5-Phospho-alpha-D-ribose 1-diphosphate (R01049, EC 2.7.6.1). Catalysed by ribose-phosphate pyrophosphokinase: prs (SBC2_03240).
  D-Ribose 5-phosphate <=> D-Ribulose 5-phosphate (R01056, EC 5.3.1.6). Catalysed by ribose 5-phosphate isomerase A: rpiA (SBC2_21600).
  D-Glyceraldehyde 3-phosphate + Sedoheptulose 7-phosphate <=> D-Erythrose 4-phosphate + D-Fructose 6-phosphate. Sedoheptulose 7-phosphate + D-Glyceraldehyde 3-phosphate <=> D-Erythrose 4-phosphate + D-Fructose 6-phosphate (R08575, EC 2.2.1.2). Catalysed by transaldolase: tal_1 (SBC2_11960), tal_2 (SBC2_71880).
  D-Fructose 6-phosphate <=> D-Fructose 1,6-bisphosphate. D-Fructose 1,6-bisphosphate + H2O <=> D-Fructose 6-phosphate + Orthophosphate (R00762, EC 3.1.3.11). Catalysed by fructose-1,6-bisphosphatase I: fbp_1 (SBC2_10600).
  L-2-Aminoadipate <=> 2-Oxoadipate. L-2-Aminoadipate + 2-Oxoglutarate <=> 2-Oxoadipate + L-Glutamate (R01939, EC 2.6.1.39). Catalysed by 2-aminoadipate transaminase: lysN_1, lysN_2.
  2-Oxoadipate <=> Glutaryl-CoA. 2-Oxoadipate + CoA + NAD+ <=> Glutaryl-CoA + CO2 + NADH + H+ (R01933, EC 1.2.1.-). Catalysed by dihydrolipoyl dehydrogenase: sthA, lpdG, lpd; 2-oxoglutarate dehydrogenase E2 component (dihydrolipoamide succinyltransferase): sucB.
  Glutaryl-CoA <=> Crotonoyl-CoA. Glutaryl-CoA + Electron-transferring flavoprotein <=> Crotonoyl-CoA + Reduced electron-transferring flavoprotein + CO2 (R02488, EC 1.3.8.6). Catalysed by glutaryl-CoA dehydrogenase: mmgC_1 (SBC2_29850).
  Indole <=> L-Tryptophan. L-Serine + Indole <=> L-Tryptophan + H2O (R00674, EC 4.2.1.20). Catalysed by tryptophan synthase alpha chain: trpA; tryptophan synthase beta chain: trpB.
  L-Arginine <=> L-Citrulline. L-Arginine + H2O <=> L-Citrulline + Ammonia (R00552, EC 3.5.3.6). Catalysed by arginine deiminase: arcA (SBC2_80810).
  L-Arginine <=> Agmatine. L-Arginine <=> Agmatine + CO2 (R00566, EC 4.1.1.19). Catalysed by arginine decarboxylase: adiA (SBC2_08400).
  Agmatine <=> Putrescine. Agmatine + H2O <=> Putrescine + Urea (R01157, EC 3.5.3.11). Catalysed by agmatinase: gbuA_3 (SBC2_79520).
  Prephenate <=> 3-(4-Hydroxyphenyl)pyruvate. Prephenate + NAD+ <=> 3-(4-Hydroxyphenyl)pyruvate + CO2 + NADH + H+ (R01728, EC 1.3.1.12). Catalysed by prephenate dehydrogenase: tyrC (SBC2_26860).
  Isocitrate <=> Oxalosuccinate. Isocitrate + NADP+ <=> Oxalosuccinate + NADPH + H+ (R01899, EC 1.1.1.42). Catalysed by isocitrate dehydrogenase: icd_1 (SBC2_07250), icd_2 (SBC2_46210).
  Oxalosuccinate <=> 2-Oxoglutarate. Oxalosuccinate <=> 2-Oxoglutarate + CO2 (R00268, EC 1.1.1.42). Catalysed by isocitrate dehydrogenase: icd_1, icd_2.
  (S)-Malate <=> Fumarate. (S)-Malate <=> Fumarate + H2O (R01082, EC 4.2.1.2). Catalysed by fumarate hydratase, class I: fumB (SBC2_23640); fumarate hydratase subunit alpha: ttdA (SBC2_17460); fumarate hydratase, class II: fumC (SBC2_26380).
  D-Glucose 1-phosphate <=> alpha-D-Glucose 6-phosphate (R00959, EC 5.4.2.2). Catalysed by phosphomannomutase / phosphoglucomutase: algC.
  alpha-D-Glucose 6-phosphate <=> beta-D-Glucose 6-phosphate (R02739, EC 5.3.1.9). Catalysed by glucose-6-phosphate isomerase: pgi (SBC2_18450).
  beta-D-Glucose 6-phosphate <=> D-Glucono-1,5-lactone 6-phosphate. beta-D-Glucose 6-phosphate + NADP+ <=> D-Glucono-1,5-lactone 6-phosphate + NADPH + H+ (R02736, EC 1.1.1.363, 1.1.1.49). Catalysed by glucose-6-phosphate 1-dehydrogenase: zwf_1 (SBC2_11160), zwf_2 (SBC2_63300), zwf2 (SBC2_65350), zwf_3 (SBC2_66860), zwf_4 (SBC2_72950), zwf_5 (SBC2_82160).
  D-Glucono-1,5-lactone 6-phosphate <=> 6-Phospho-D-gluconate. D-Glucono-1,5-lactone 6-phosphate + H2O <=> 6-Phospho-D-gluconate (R02035, EC 3.1.1.31). Catalysed by 6-phosphogluconolactonase: SBC2_11170; 6-phosphogluconolactonase: pgl_1 (SBC2_12110), pgl_2 (SBC2_18000), pgl_3 (SBC2_37760).
  6-Phospho-D-gluconate <=> D-Ribulose 5-phosphate. 6-Phospho-D-gluconate + NADP+ <=> D-Ribulose 5-phosphate + CO2 + NADPH + H+ (R01528, EC 1.1.1.44). Catalysed by 6-phosphogluconate dehydrogenase: SBC2_16110, gnd (SBC2_68810).
  6-Phospho-D-gluconate <=> D-Ribulose 5-phosphate. 6-Phospho-D-gluconate + NAD+ <=> D-Ribulose 5-phosphate + CO2 + NADH + H+ (R10221, EC 1.1.1.343). Catalysed by 6-phosphogluconate dehydrogenase: SBC2_16110, gnd.
  beta-D-Glucose 6-phosphate <=> D-Glucono-1,5-lactone 6-phosphate. beta-D-Glucose 6-phosphate + NAD+ <=> D-Glucono-1,5-lactone 6-phosphate + NADH + H+ (R10907, EC 1.1.1.363). Catalysed by glucose-6-phosphate 1-dehydrogenase: zwf_1, zwf_2, zwf2, zwf_3, zwf_4, zwf_5.
  alpha-D-Glucose 6-phosphate <=> beta-D-Fructose 6-phosphate (R02740, EC 5.3.1.9). Catalysed by glucose-6-phosphate isomerase: pgi.
  alpha-D-Glucose 6-phosphate <=> D-Fructose 6-phosphate (R13199, EC 5.3.1.9). Catalysed by glucose-6-phosphate isomerase: pgi.
  D-Glucose 1-phosphate <=> D-Glucose 6-phosphate (R08639, EC 5.4.2.2). Catalysed by phosphomannomutase / phosphoglucomutase: algC.
  D-Glucose 6-phosphate <=> D-Glucose. ATP + D-Glucose <=> ADP + D-Glucose 6-phosphate (R00299, EC 2.7.1.2). Catalysed by glucokinase: glk (SBC2_11180).
  D-Glucose <=> D-Glucono-1,5-lactone. D-Glucose + Quinone <=> D-Glucono-1,5-lactone + Hydroquinone (R00305, EC 1.1.5.9). Catalysed by glucose dehydrogenase: fdhL (SBC2_56540).
  D-Glucono-1,5-lactone <=> D-Gluconic acid. D-Glucono-1,5-lactone + H2O <=> D-Gluconic acid (R01519, EC 3.1.1.17). Catalysed by gluconolactonase: gnl_1 (SBC2_61990), gnl_2 (SBC2_68730), gnl_3 (SBC2_71760), gnl_4 (SBC2_80490).
  D-Gluconic acid <=> 6-Phospho-D-gluconate. ATP + D-Gluconic acid <=> ADP + 6-Phospho-D-gluconate (R01737, EC 2.7.1.12). Catalysed by gluconokinase: gntK (SBC2_05360).
  D-Glucose 6-phosphate <=> D-Fructose 6-phosphate (R00771, EC 5.3.1.9). Catalysed by glucose-6-phosphate isomerase: pgi.
  1D-myo-Inositol 3-phosphate <=> myo-Inositol. 1D-myo-Inositol 3-phosphate + H2O <=> myo-Inositol + Orthophosphate (R01187, EC 3.1.3.25). Catalysed by myo-inositol-1(or 4)-monophosphatase: suhB (SBC2_13730).
  myo-Inositol <=> 2,4,6/3,5-Pentahydroxycyclohexanone. myo-Inositol + NAD+ <=> 2,4,6/3,5-Pentahydroxycyclohexanone + NADH + H+ (R01183, EC 1.1.1.18). Catalysed by myo-inositol 2-dehydrogenase / D-chiro-inositol 1-dehydrogenase: iolX (SBC2_24940), iolG_1 (SBC2_24950).
  Starch <=> D-Glucose 1-phosphate. Starch + Orthophosphate <=> Amylose + D-Glucose 1-phosphate (R02111, EC 2.4.1.1). Catalysed by glycogen phosphorylase: malP_1 (SBC2_67530), malP_2 (SBC2_80110); 4-alpha-glucanotransferase: malQ (SBC2_56450).
  Starch <=> Maltose + Dextrin. Starch <=> Dextrin + Maltose (R02112, EC 3.2.1.1). Catalysed by maltose alpha-D-glucosyltransferase / alpha-amylase: SBC2_56490, treS (SBC2_79180).
  Maltodextrin <=> Maltose. Maltodextrin + H2O <=> Maltose (R11262, EC 3.2.1.1). Catalysed by maltose alpha-D-glucosyltransferase / alpha-amylase: SBC2_56490, treS.
  L-Homoserine <=> O-Succinyl-L-homoserine. Succinyl-CoA + L-Homoserine <=> CoA + O-Succinyl-L-homoserine (R01777, EC 2.3.1.46). Catalysed by homoserine O-acetyltransferase/O-succinyltransferase: metXS (SBC2_00710), metXA_2 (SBC2_60840).
  Succinate <=> Succinyl-CoA. ATP + Succinate + CoA <=> ADP + Orthophosphate + Succinyl-CoA (R00405, EC 6.2.1.5). Catalysed by succinyl-CoA synthetase alpha subunit: sucD_1 (SBC2_06330); succinyl-CoA synthetase beta subunit: sucC (SBC2_06320).
  Succinate <=> Fumarate. Quinone + Succinate <=> Hydroquinone + Fumarate (R02164, EC 1.3.5.1). Catalysed by succinate dehydrogenase flavoprotein subunit: sdhA_2 (SBC2_55720), sdhA_3 (SBC2_62810), sdhA_4 (SBC2_75240), SBC2_75270; succinate dehydrogenase iron-sulfur subunit: sdhB_1 (SBC2_55730), sdhB_2 (SBC2_72520), sdhB_3 (SBC2_75250); succinate dehydrogenase cytochrome b subunit: sdhC_1 (SBC2_55700), sdhC_2 (SBC2_75220); succinate dehydrogenase membrane anchor subunit: sdhD_1 (SBC2_55710), sdhD_2 (SBC2_62800), sdhD_3 (SBC2_75230); succinate dehydrogenase flavoprotein subunit: frdA (SBC2_17480); succinate dehydrogenase iron-sulfur subunit: frdB (SBC2_17430); succinate dehydrogenase subunit C: SBC2_17440; succinate dehydrogenase subunit D: SBC2_17450.
  Succinate <=> Succinyl-CoA. Succinyl-CoA + Acetate <=> Acetyl-CoA + Succinate (R10343, EC 2.8.3.18). Catalysed by succinyl-CoA:acetate CoA-transferase: cat1 (SBC2_36810).
  L-Threonine <=> Glycine. L-Threonine <=> Glycine + Acetaldehyde (R00751, EC 4.1.2.48). Catalysed by threonine aldolase: ltaE_1 (SBC2_25110), ltaA (SBC2_45830), ltaE_2 (SBC2_64030).
  L-Threonine <=> 2-Oxobutanoate. L-Threonine <=> 2-Oxobutanoate + Ammonia (R00996, EC 4.3.1.19). Catalysed by threonine dehydratase: ilvA_1, psdht, tdcB_1, tdcB_2; L-serine/L-threonine ammonia-lyase: ilvA_2.
  beta-Citronellol <=> (R)-(+)-Citronellal. beta-Citronellol + NAD+ <=> (R)-(+)-Citronellal + NADH + H+ (R10125, EC 1.1.1.-). Catalysed by citronellol/citronellal dehydrogenase: SBC2_70360.
  Penicillin <=> Penicilloic acid. Penicillin + H2O <=> Penicilloic acid (R06363, EC 3.5.2.6). Catalysed by beta-lactamase class A: SBC2_65760.
  Fe-coproporphyrin III <=> Coproporphyrin III. Fe-coproporphyrin III + 2 H+ <=> Coproporphyrin III + Fe2+ (R11329, EC 4.99.1.9). Catalysed by protoporphyrin/coproporphyrin ferrochelatase: hemH_1, hemH_2.
  Aminofructose 6-phosphate <=> Iminoerythrose 4-phosphate. Aminofructose 6-phosphate + D-Ribose 5-phosphate <=> Iminoerythrose 4-phosphate + Sedoheptulose 7-phosphate (R06590, EC 2.2.1.1). Catalysed by transketolase: tktA_1, tkt_1, aptA, aptB, tktA_2, tkt_2.
  AMP <=> ADP. ATP + AMP <=> 2 ADP (R00127, EC 2.7.4.3). Catalysed by adenylate kinase: adk (SBC2_29550).
  IMP <=> 1-(5'-Phosphoribosyl)-5-formamido-4-imidazolecarboxamide. IMP + H2O <=> 1-(5'-Phosphoribosyl)-5-formamido-4-imidazolecarboxamide (R01127, EC 3.5.4.10). Catalysed by phosphoribosylaminoimidazolecarboxamide formyltransferase / IMP cyclohydrolase: purH (SBC2_04250).
  IMP <=> Xanthosine 5'-phosphate. IMP + NAD+ + H2O <=> Xanthosine 5'-phosphate + NADH + H+ (R01130, EC 1.1.1.205). Catalysed by IMP dehydrogenase: guaB (SBC2_14740).
  Xanthosine 5'-phosphate <=> Xanthine. Xanthosine 5'-phosphate + Diphosphate <=> Xanthine + 5-Phospho-alpha-D-ribose 1-diphosphate (R02142, EC 2.4.2.8). Catalysed by hypoxanthine phosphoribosyltransferase: hpt (SBC2_30630).
  Xanthosine 5'-phosphate <=> Xanthosine. Xanthosine 5'-phosphate + H2O <=> Xanthosine + Orthophosphate (R02719, EC 3.1.3.5). Catalysed by 5'-nucleotidase: SBC2_03700, SBC2_09630, SBC2_09670, SBC2_82640; 5'/3'-nucleotidase: surE_1 (SBC2_21040), surE_2 (SBC2_22010).
  Xanthosine <=> Xanthine. Xanthosine + Orthophosphate <=> Xanthine + alpha-D-Ribose 1-phosphate (R02297, EC 2.4.2.1). Catalysed by purine/pyrimidine-nucleoside phosphorylase: ppnP (SBC2_40690).
  L-Asparagine <=> L-Aspartate. L-Asparagine + H2O <=> L-Aspartate + Ammonia (R00485, EC 3.5.1.1). Catalysed by L-asparaginase: ansA (SBC2_16230); L-asparaginase / beta-aspartyl-peptidase: iaaA (SBC2_51810).
  Sulfate <=> Adenylyl sulfate. ATP + Sulfate <=> Diphosphate + Adenylyl sulfate (R00529, EC 2.7.7.4). Catalysed by sulfate adenylyltransferase subunit 1: cysN (SBC2_07990); sulfate adenylyltransferase subunit 2: cysD (SBC2_07980).
  N-Acetylornithine <=> L-Ornithine. N-Acetylornithine + H2O <=> Acetate + L-Ornithine (R00669, EC 3.5.1.16). Catalysed by acetylornithine deacetylase: argE_1 (SBC2_16640).
  Ethanol <=> Acetaldehyde. Ethanol + NADP+ <=> Acetaldehyde + NADPH + H+ (R00746, EC 1.1.1.2). Catalysed by alcohol dehydrogenase (NADP+): SBC2_37080; alcohol dehydrogenase (NADP+): yahK (SBC2_51570).
  Ethanol <=> Acetaldehyde. Ethanol + NAD+ <=> Acetaldehyde + NADH + H+ (R00754, EC 1.1.1.1). Catalysed by alcohol dehydrogenase: adhT_1 (SBC2_41330); S-(hydroxymethyl)glutathione dehydrogenase / alcohol dehydrogenase: flhA_1 (SBC2_06730); alcohol dehydrogenase, propanol-preferring: adhT_2 (SBC2_44480), adhT_3 (SBC2_80890), adhA (SBC2_80900).
  5-Phosphoribosylamine <=> 5-Phospho-alpha-D-ribose 1-diphosphate. 5-Phosphoribosylamine + Diphosphate + L-Glutamate <=> L-Glutamine + 5-Phospho-alpha-D-ribose 1-diphosphate + H2O (R01072, EC 2.4.2.14). Catalysed by amidophosphoribosyltransferase: purF (SBC2_56390).
  L-Leucine <=> 4-Methyl-2-oxopentanoate. L-Leucine + 2-Oxoglutarate <=> 4-Methyl-2-oxopentanoate + L-Glutamate (R01090, EC 2.6.1.42). Catalysed by branched-chain amino acid aminotransferase: ilvE.
  Butanoyl-CoA <=> Crotonoyl-CoA. Butanoyl-CoA + NAD+ <=> Crotonoyl-CoA + NADH + H+ (R01171, EC 1.3.1.44). Catalysed by enoyl-[acyl-carrier protein] reductase / trans-2-enoyl-CoA reductase (NAD+): fabV (SBC2_44980).
  Butanoyl-CoA <=> Crotonoyl-CoA. Butanoyl-CoA + FAD <=> FADH2 + Crotonoyl-CoA (R01175, EC 1.3.8.7). Catalysed by acyl-CoA dehydrogenase: bbsG_1 (SBC2_09060), SBC2_21490, bbsG_2 (SBC2_24170), SBC2_27640, carC (SBC2_47170), caiA (SBC2_68160).
  Phenyllactate <=> Phenylpyruvate. Phenyllactate + NAD+ <=> Phenylpyruvate + NADH + H+ (R01370, EC 1.1.1.237). Catalysed by hydroxycarboxylate dehydrogenase B: hcxB (SBC2_58360).
  Phenyllactate <=> Phenylpyruvate. Phenyllactate + NADP+ <=> Phenylpyruvate + NADPH + H+ (R01371, EC 1.1.1.237). Catalysed by hydroxycarboxylate dehydrogenase B: hcxB.
  alpha-D-Glucose <=> beta-D-Glucose (R01602, EC 5.1.3.3). Catalysed by aldose 1-epimerase: mro (SBC2_26290), SBC2_30290, SBC2_33490, galM (SBC2_63600).
  beta-D-Glucose <=> beta-D-Glucose 6-phosphate. ATP + beta-D-Glucose <=> ADP + beta-D-Glucose 6-phosphate (R01600, EC 2.7.1.2). Catalysed by glucokinase: glk.
  beta-D-Glucose <=> beta-D-Glucose 6-phosphate. Polyphosphate + beta-D-Glucose <=> Polyphosphate + beta-D-Glucose 6-phosphate (R02187, EC 2.7.1.63). Catalysed by polyphosphate glucokinase: ppgK (SBC2_65340).
  Apo-[acyl-carrier protein] <=> Acyl-carrier protein. CoA + Apo-[acyl-carrier protein] <=> Adenosine 3',5'-bisphosphate + Acyl-carrier protein (R01625, EC 2.7.8.7). Catalysed by holo-[acyl-carrier protein] synthase: acpS (SBC2_25780).
  alpha-D-Glucose <=> alpha-D-Glucose 6-phosphate. ATP + alpha-D-Glucose <=> ADP + alpha-D-Glucose 6-phosphate (R01786, EC 2.7.1.2). Catalysed by glucokinase: glk.
  alpha-D-Glucose <=> alpha-D-Glucose 6-phosphate. Polyphosphate + alpha-D-Glucose <=> Polyphosphate + alpha-D-Glucose 6-phosphate (R02189, EC 2.7.1.63). Catalysed by polyphosphate glucokinase: ppgK.
  N-Acetylornithine <=> N-Acetyl-L-glutamate 5-semialdehyde. N-Acetylornithine + 2-Oxoglutarate <=> N-Acetyl-L-glutamate 5-semialdehyde + L-Glutamate (R02283, EC 2.6.1.11). Catalysed by acetylornithine/N-succinyldiaminopimelate aminotransferase: argD (SBC2_07730).
  Prunasin <=> Mandelonitrile. Prunasin + H2O <=> Mandelonitrile + D-Glucose (R02558, EC 3.2.1.21). Catalysed by beta-glucosidase: SBC2_19590, bglA.
  Prunasin <=> Amygdalin. Prunasin + D-Glucose <=> Amygdalin + H2O (R02985, EC 3.2.1.21). Catalysed by beta-glucosidase: SBC2_19590, bglA.
  (S)-3-Hydroxybutanoyl-CoA <=> Crotonoyl-CoA. (S)-3-Hydroxybutanoyl-CoA <=> Crotonoyl-CoA + H2O (R03026, EC 4.2.1.150, 4.2.1.17). Catalysed by enoyl-CoA hydratase: echA8_1 (SBC2_31310); short-chain-enoyl-CoA hydratase: SBC2_42190.
  (S)-2-Methylbutanoyl-CoA <=> 2-Methylbut-2-enoyl-CoA. (S)-2-Methylbutanoyl-CoA + Acceptor <=> 2-Methylbut-2-enoyl-CoA + Reduced acceptor (R03172, EC 1.3.8.7). Catalysed by acyl-CoA dehydrogenase: bbsG_1, SBC2_21490, bbsG_2, SBC2_27640, carC, caiA.
  Links (S)-2-Methylbutanoyl-CoA and CoA. (S)-2-Methylbutanoyl-CoA + Enzyme N6-(dihydrolipoyl)lysine <=> CoA + [Dihydrolipoyllysine-residue (2-methylpropanoyl)transferase] S-(2-methylbutanoyl)dihydrolipoyllysine (R03174, EC 2.3.1.168). Catalysed by 2-oxoisovalerate dehydrogenase E2 component (dihydrolipoyl transacylase): pdhC (SBC2_73060).
  (R)-3-(4-Hydroxyphenyl)lactate <=> 3-(4-Hydroxyphenyl)pyruvate. (R)-3-(4-Hydroxyphenyl)lactate + NAD+ <=> 3-(4-Hydroxyphenyl)pyruvate + NADH + H+ (R03337, EC 1.1.1.237). Catalysed by hydroxycarboxylate dehydrogenase B: hcxB.
  (R)-3-(4-Hydroxyphenyl)lactate <=> 3-(4-Hydroxyphenyl)pyruvate. (R)-3-(4-Hydroxyphenyl)lactate + NADP+ <=> 3-(4-Hydroxyphenyl)pyruvate + NADPH + H+ (R03339, EC 1.1.1.237). Catalysed by hydroxycarboxylate dehydrogenase B: hcxB.
  5-Phosphoribosylamine <=> 5'-Phosphoribosylglycinamide. ATP + 5-Phosphoribosylamine + Glycine <=> ADP + Orthophosphate + 5'-Phosphoribosylglycinamide (R04144, EC 6.3.4.13). Catalysed by phosphoribosylamine---glycine ligase: purD (SBC2_12450).
  5'-Phosphoribosylglycinamide <=> 5'-Phosphoribosyl-N-formylglycinamide. 10-Formyltetrahydrofolate + 5'-Phosphoribosylglycinamide <=> Tetrahydrofolate + 5'-Phosphoribosyl-N-formylglycinamide (R04325, EC 2.1.2.2). Catalysed by phosphoribosylglycinamide formyltransferase 1: purN (SBC2_07440).
  5'-Phosphoribosyl-N-formylglycinamide <=> 2-(Formamido)-N1-(5'-phosphoribosyl)acetamidine. ATP + 5'-Phosphoribosyl-N-formylglycinamide + L-Glutamine + H2O <=> ADP + Orthophosphate + 2-(Formamido)-N1-(5'-phosphoribosyl)acetamidine + L-Glutamate (R04463, EC 6.3.5.3). Catalysed by phosphoribosylformylglycinamidine synthase: purL (SBC2_18480).
  2-(Formamido)-N1-(5'-phosphoribosyl)acetamidine <=> Aminoimidazole ribotide. ATP + 2-(Formamido)-N1-(5'-phosphoribosyl)acetamidine <=> ADP + Orthophosphate + Aminoimidazole ribotide (R04208, EC 6.3.3.1). Catalysed by phosphoribosylformylglycinamidine cyclo-ligase: purM (SBC2_05040).
  Aminoimidazole ribotide <=> 5-Carboxyamino-1-(5-phospho-D-ribosyl)imidazole. ATP + Aminoimidazole ribotide + HCO3- <=> ADP + Orthophosphate + 5-Carboxyamino-1-(5-phospho-D-ribosyl)imidazole (R07404, EC 6.3.4.18). Catalysed by 5-(carboxyamino)imidazole ribonucleotide synthase: purK (SBC2_06500).
  5-Carboxyamino-1-(5-phospho-D-ribosyl)imidazole <=> 1-(5-Phospho-D-ribosyl)-5-amino-4-imidazolecarboxylate (R07405, EC 5.4.99.18). Catalysed by 5-(carboxyamino)imidazole ribonucleotide mutase: purE (SBC2_06490).
  1-(5-Phospho-D-ribosyl)-5-amino-4-imidazolecarboxylate <=> 1-(5'-Phosphoribosyl)-5-amino-4-(N-succinocarboxamide)-imidazole. ATP + 1-(5-Phospho-D-ribosyl)-5-amino-4-imidazolecarboxylate + L-Aspartate <=> ADP + Orthophosphate + 1-(5'-Phosphoribosyl)-5-amino-4-(N-succinocarboxamide)-imidazole (R04591, EC 6.3.2.6). Catalysed by phosphoribosylaminoimidazole-succinocarboxamide synthase: purC (SBC2_06480).
  1-(5'-Phosphoribosyl)-5-amino-4-(N-succinocarboxamide)-imidazole <=> 1-(5'-Phosphoribosyl)-5-amino-4-imidazolecarboxamide. 1-(5'-Phosphoribosyl)-5-amino-4-(N-succinocarboxamide)-imidazole <=> Fumarate + 1-(5'-Phosphoribosyl)-5-amino-4-imidazolecarboxamide (R04559, EC 4.3.2.2). Catalysed by adenylosuccinate lyase: purB (SBC2_05410).
  1-(5'-Phosphoribosyl)-5-amino-4-imidazolecarboxamide <=> 1-(5'-Phosphoribosyl)-5-formamido-4-imidazolecarboxamide. 10-Formyltetrahydrofolate + 1-(5'-Phosphoribosyl)-5-amino-4-imidazolecarboxamide <=> Tetrahydrofolate + 1-(5'-Phosphoribosyl)-5-formamido-4-imidazolecarboxamide (R04560, EC 2.1.2.3). Catalysed by phosphoribosylaminoimidazolecarboxamide formyltransferase / IMP cyclohydrolase: purH.
  5'-Phosphoribosylglycinamide <=> 5'-Phosphoribosyl-N-formylglycinamide. Formate + ATP + 5'-Phosphoribosylglycinamide <=> ADP + Orthophosphate + 5'-Phosphoribosyl-N-formylglycinamide (R06974, EC 6.3.1.21). Catalysed by phosphoribosylglycinamide formyltransferase 2: purT (SBC2_12160).
  (2S,3S)-3-Hydroxy-2-methylbutanoyl-CoA <=> 2-Methylbut-2-enoyl-CoA. (2S,3S)-3-Hydroxy-2-methylbutanoyl-CoA <=> 2-Methylbut-2-enoyl-CoA + H2O (R04204, EC 4.2.1.17). Catalysed by enoyl-CoA hydratase: echA8_1.
  2-Octaprenyl-6-methoxy-1,4-benzoquinone <=> 2-Octaprenyl-3-methyl-6-methoxy-1,4-benzoquinone. 2-Octaprenyl-6-methoxy-1,4-benzoquinone + S-Adenosyl-L-methionine <=> 2-Octaprenyl-3-methyl-6-methoxy-1,4-benzoquinone + S-Adenosyl-L-homocysteine (R04990). Catalysed by demethylmenaquinone methyltransferase / 2-methoxy-6-polyprenyl-1,4-benzoquinol methylase: ubiE.
  Ethanol <=> Acetaldehyde. Ethanol + 2 Ferricytochrome c <=> 2 Ferrocytochrome c + Acetaldehyde + 2 H+ (R05198, EC 1.1.2.8). Catalysed by alcohol dehydrogenase (cytochrome c): qbdA (SBC2_61100).
  2-Octaprenyl-3-methyl-5-hydroxy-6-methoxy-1,4-benzoquinone <=> Ubiquinone-8. 2-Octaprenyl-3-methyl-5-hydroxy-6-methoxy-1,4-benzoquinone + S-Adenosyl-L-methionine <=> Ubiquinone-8 + S-Adenosyl-L-homocysteine (R05614, EC 2.1.1.64). Catalysed by 2-polyprenyl-6-hydroxyphenyl methylase / 3-demethylubiquinone-9 3-methyltransferase: ubiG.
  Diplopterol <=> Squalene. Squalene + H2O <=> Diplopterol (R07323, EC 4.2.1.129). Catalysed by squalene-hopene/tetraprenyl-beta-curcumene cyclase: shc (SBC2_70700).
  Ethanol <=> Acetaldehyde. Ethanol + Ubiquinone <=> Acetaldehyde + Ubiquinol (R09479, EC 1.1.5.5). Catalysed by alcohol dehydrogenase (quinone), cytochrome c subunit: SBC2_65710, SBC2_71690, SBC2_75680.
  Links Very-long-chain acyl-[acyl-carrier protein] and Very-long-chain trans-2-enoyl-[acyl-carrier protein]. Very-long-chain acyl-[acyl-carrier protein] + NAD+ <=> Very-long-chain trans-2-enoyl-[acyl-carrier protein] + NADH + H+ (R13265, EC 1.3.1.118). Catalysed by meromycolic acid enoyl-[acyl-carrier protein] reductase: inhA_1.
  UDP-glucose <=> D-Glucose 1-phosphate. UTP + D-Glucose 1-phosphate <=> Diphosphate + UDP-glucose (R00289, EC 2.7.7.9). Catalysed by UTP--glucose-1-phosphate uridylyltransferase: gtaB_1 (SBC2_24920), gtaB_2 (SBC2_28230), gtaB_3 (SBC2_28260).
  D-Fructose <=> D-Fructose 6-phosphate. ATP + D-Fructose <=> ADP + D-Fructose 6-phosphate (R00760, EC 2.7.1.4). Catalysed by fructokinase: scrK (SBC2_01530).
  Sucrose <=> D-Fructose. Sucrose + H2O <=> D-Fructose + D-Glucose (R00801, EC 3.2.1.20). Catalysed by alpha-glucosidase: malL (SBC2_79190).
  UDP-glucose <=> alpha,alpha'-Trehalose 6-phosphate. UDP-glucose + alpha-D-Glucose 6-phosphate <=> UDP + alpha,alpha'-Trehalose 6-phosphate (R02737, EC 2.4.1.15). Catalysed by trehalose 6-phosphate synthase: otsA_1 (SBC2_11410), otsA_2 (SBC2_18760), otsA_3 (SBC2_25610).
  alpha,alpha'-Trehalose 6-phosphate <=> alpha,alpha-Trehalose. alpha,alpha'-Trehalose 6-phosphate + H2O <=> alpha,alpha-Trehalose + Orthophosphate (R02778, EC 3.1.3.12). Catalysed by trehalose 6-phosphate phosphatase: otsB (SBC2_25620).
  (S)-3-Methyl-2-oxopentanoic acid + Enzyme N6-(lipoyl)lysine <=> [Dihydrolipoyllysine-residue (2-methylpropanoyl)transferase] S-(2-methylbutanoyl)dihydrolipoyllysine + CO2 (R04225, EC 1.2.4.4). Catalysed by 2-oxoisovalerate dehydrogenase E1 component subunit alpha: bkdA (SBC2_73040); 2-oxoisovalerate dehydrogenase E1 component subunit beta: pdhB (SBC2_73050).
  Prephytoene diphosphate <=> all-trans-Phytoene + Diphosphate (R07270, EC 2.5.1.32). Catalysed by 15-cis-phytoene synthase: crtB.
  Enzyme N6-(dihydrolipoyl)lysine + NAD+ <=> Enzyme N6-(lipoyl)lysine + NADH + H+ (R07618, EC 1.8.1.4). Catalysed by dihydrolipoyl dehydrogenase: sthA, lpdG, lpd.
  Long-chain acyl-[acyl-carrier protein] + NAD+ <=> Long-chain trans-2-enoyl-[acyl-carrier protein] + NADH + H+ (R13261, EC 1.3.1.118). Catalysed by meromycolic acid enoyl-[acyl-carrier protein] reductase: inhA_1.

Other genes on the map:
  plsX (SBC2_25970): Phosphate acyltransferase [K03621; EC 2.3.1.274]
  polS_1 (SBC2_06780): Sorbitol dehydrogenase [K08261; EC 1.1.99.21, 1.1.99.22]

Modules complete in this genome:
  Valine/isoleucine biosynthesis, pyruvate => valine / 2-oxobutanoate => isoleucine (M00019)
  Cysteine biosynthesis, serine => cysteine (M00021)
  Shikimate pathway, phosphoenolpyruvate + erythrose-4P => chorismate (M00022)
  Tryptophan biosynthesis, chorismate => tryptophan (M00023)
  Phenylalanine biosynthesis, chorismate => phenylpyruvate => phenylalanine (M00024)
  Histidine biosynthesis, PRPP => histidine (M00026)
  Glyoxylate cycle (M00012)
  Ubiquinone biosynthesis, prokaryotes, chorismate (+ polyprenyl-PP) => ubiquinol (M00117)
  Pantothenate biosynthesis, valine/L-aspartate => pantothenate (M00119)
  Threonine biosynthesis, aspartate => homoserine => threonine (M00018)
  Heme biosynthesis, plants and bacteria, glutamate => heme (M00121)
  Trehalose biosynthesis, D-glucose-1P => trehalose (M00565)
  Leucine biosynthesis, 2-oxoisovalerate => 2-oxoisocaproate (M00432)
  dTDP-L-Rha biosynthesis, Glc-1P => dTDP-L-Rha (M00793)
